Glycolysis / Gluconeogenesis in Gordonibacter pamelaeae 7 10 1 b 7 10 1 bT
Subsystem of EMBL GEMs Gordonibacter pamelaeae 7 10 1 b 7 10 1 bT, a genome-scale metabolic model of Gordonibacter pamelaeae 7 10 1 b 7 10 1 bT. It holds 17 reactions and 14 genes.
The model file names no subsystems; reactions are grouped by the subsystem or pathway that their identifiers have in BiGG, VMH, KEGG or MetaCyc, so a group may be only a fragment of its pathway.

1. Enolase, EC 4.2.1.11
   D-Glycerate 2-phosphate ⇌ H2O + Phosphoenolpyruvate  (cytosol)
   Genes: WP_041239265.1

2. Pyruvate kinase, EC 2.7.1.40
   ADP + H+ + Phosphoenolpyruvate → ATP + Pyruvate  (cytosol)
   Genes: WP_083809291.1

3. L-lactate dehydrogenase, EC 1.1.1.27
   L-Lactate + NAD+ ⇌ H+ + NADH + Pyruvate  (cytosol)
   Genes: WP_015538906.1

4. Glucose 6 phosphate isomerase, EC 5.3.1.9
   Beta D glucose 6 phosphate ⇌ D-Fructose 6-phosphate  (cytosol)
   Genes: C1877_RS00535

5. Phosphofructokinase, EC 2.7.1.11
   ATP + D-Fructose 6-phosphate → ADP + D-Fructose 1,6-bisphosphate + H+  (cytosol)
   Genes: C1877_RS08725

6. Fructose-bisphosphate aldolase, EC 4.1.2.13
   D-Fructose 1,6-bisphosphate ⇌ Dihydroxyacetone phosphate + Glyceraldehyde 3-phosphate  (cytosol)
   Genes: C1877_RS08245 or C1877_RS00490

7. Triose-phosphate isomerase, EC 5.3.1.1
   Dihydroxyacetone phosphate ⇌ Glyceraldehyde 3-phosphate  (cytosol)
   Genes: WP_041238830.1 or WP_041239974.1

8. Glyceraldehyde-3-phosphate dehydrogenase, EC 1.2.1.59
   Glyceraldehyde 3-phosphate + NAD+ + Phosphate ⇌ 3-Phospho-D-glyceroyl phosphate + H+ + NADH  (cytosol)
   Genes: gap

9. Glyceraldehyde-3-phosphate dehydrogenase (NAD(P)+) (phosphorylating), EC 1.2.1.59
   3-Phospho-D-glyceroyl phosphate + H+ + NADPH → Glyceraldehyde 3-phosphate + NADP+ + Phosphate  (cytosol)
   Genes: gap

10. Phosphoglycerate kinase, EC 2.7.2.3
   3-Phospho-D-glycerate + ATP ⇌ 3-Phospho-D-glyceroyl phosphate + ADP  (cytosol)
   Genes: WP_041238830.1

11. Fructose-bisphosphatase, EC 3.1.3.11
   D-Fructose 1,6-bisphosphate + H2O → D-Fructose 6-phosphate + Phosphate  (cytosol)
   Genes: WP_015540296.1

12. Glucose-6-phosphate isomerase, EC 5.3.1.9
   D-Glucose 6-phosphate ⇌ D-Fructose 6-phosphate  (cytosol)
   Genes: C1877_RS00535

13. Hexokinase (D-glucose:ATP), EC 2.7.1.2
   ATP + D-Glucose → ADP + D-Glucose 6-phosphate + H+  (cytosol)

14. Phosphoglycerate mutase, EC 5.4.2.12
   D-Glycerate 2-phosphate ⇌ 3-Phospho-D-glycerate  (cytosol)
   Genes: C1877_RS11310 or WP_041239973.1

15. Glycogen phosphorylase
   Glycogen + Phosphate → D-Glucose 1-phosphate  (cytosol)

16. Glucose-1-phosphate adenylyltransferase, EC 2.7.7.27
   ATP + D-Glucose 1-phosphate + H+ → ADPglucose + Diphosphate  (cytosol)
   Genes: C1877_RS09150

17. Glycogen synthase (ADPGlc), EC 2.4.1.21
   ADPglucose → ADP + Glycogen + H+  (cytosol)